A KEGG organism pathway
Organism: Escherichia coli O78:H11:K80 H10407 (ETEC) (Prokaryotes > Bacteria > Enterobacteria > Escherichia)
Genes are placed on KEGG's reference pathway by orthology. The organism may not use every step.

Reactions
- L-Glutamate => L-Glutamyl 5-phosphate. ATP + L-Glutamate <=> ADP + L-Glutamyl 5-phosphate (R00239, EC 2.7.2.11). Catalysed by glutamate 5-kinase: ETEC_0265.
- L-Glutamyl 5-phosphate => L-Glutamate 5-semialdehyde. L-Glutamate 5-semialdehyde + Orthophosphate + NADP+ <=> L-Glutamyl 5-phosphate + NADPH + H+ (R03313, EC 1.2.1.41). Catalysed by glutamate-5-semialdehyde dehydrogenase: ETEC_0266.

This pathway is Carbapenem biosynthesis - Escherichia coli O78:H11:K80 H10407 (ETEC).
KEGG pathway elh00332
Class: Metabolism > Biosynthesis of other secondary metabolites

Carbapenems are broad-spectrum beta-lactam antibiotics, which are often considered as the antibiotics of last resort. A naturally occurring carbapenem, thienamycin, was first discovered in Streptomyces cattleya. This diagram shows how a simple carbapenem, carbapenem-3-carboxylate, is synthesized from malonyl-CoA and pyrroline-5-carboxylate. For structurally complex carbapenems, such as thienamycin, olivanic acid, epi-thienamycin and carbapenems of the OA-6129 group, uncertainty remains about the mechanism and timing for the inversion of the C-5 carbapenam bridgehead, the desaturation of the C-2/C-3 bond and the attachment of the C-2 and C-6 side chains.
